Porphyrin metabolism - Rhodococcus sp. WB9
KEGG pathway rhwb00860
Organism: Rhodococcus sp. WB9 (Prokaryotes > Bacteria > Actinomycetota > Rhodococcus)
Genes are placed on KEGG's reference pathway by orthology. The organism may not use every step.
Class: Metabolism > Metabolism of cofactors and vitamins

Porphyrins are a group of chemical compounds with the backbone ring structure consisting of four linked pyrrole units. Metal complexes of porphyrins, as well as those of corrinoids with the one-carbon shorter ring structure, play important biological roles. They include iron-containing heme, magnesium-containing chlorophyll, nickel-containing coenzyme F430 and cobalt-containing cobamide (such as vitamin B12 coenzyme) as shown in this map.

## Cobalamin biosynthesis, aerobic, uroporphyrinogen III => precorrin 2 => cobyrinate a,c-diamide (module M00925, complete in this genome)
(1) Uroporphyrinogen III => Precorrin 2. 2 S-Adenosyl-L-methionine + Uroporphyrinogen III <=> 2 S-Adenosyl-L-homocysteine + Precorrin 2 (R03194, EC 2.1.1.107). Catalysed by uroporphyrin-III C-methyltransferase / precorrin-2 dehydrogenase / sirohydrochlorin ferrochelatase: cobA (FND50_15550); uroporphyrinogen III methyltransferase / synthase: FND50_28480.
(2) Precorrin 2 => Precorrin 3A. S-Adenosyl-L-methionine + Precorrin 2 <=> S-Adenosyl-L-homocysteine + Precorrin 3A + H+ (R03948, EC 2.1.1.130). Catalysed by precorrin-2 C20-methyltransferase / precorrin-3B C17-methyltransferase: FND50_19565.
(3) Precorrin 3A => Precorrin 3B. Precorrin 3A + Oxygen + NADH + H+ <=> Precorrin 3B + NAD+ + H2O (R05217, EC 1.14.13.83). Catalysed by precorrin-3B synthase: cobG (FND50_19555).
(4) Precorrin 3B => Precorrin 4. S-Adenosyl-L-methionine + Precorrin 3B <=> S-Adenosyl-L-homocysteine + Precorrin 4 (R05180, EC 2.1.1.131). Catalysed by precorrin-2 C20-methyltransferase / precorrin-3B C17-methyltransferase: FND50_19565.
(5) Precorrin 4 => Precorrin 5. S-Adenosyl-L-methionine + Precorrin 4 <=> S-Adenosyl-L-homocysteine + Precorrin 5 (R05181, EC 2.1.1.133). Catalysed by precorrin-4/cobalt-precorrin-4 C11-methyltransferase: cobM (FND50_22100).
(6) Precorrin 5 => Precorrin 6X. Precorrin 6X + Acetate + S-Adenosyl-L-homocysteine <=> Precorrin 5 + S-Adenosyl-L-methionine + H2O (R05219, EC 2.1.1.152). Catalysed by precorrin-6A synthase: FND50_29420.
(7) Precorrin 6X => Precorrin 6Y. Precorrin 6Y + NADP+ <=> Precorrin 6X + NADPH + H+ (R05150, EC 1.3.1.54). Catalysed by precorrin-6A/cobalt-precorrin-6A reductase: FND50_22095.
(8) Precorrin 6Y => Precorrin 8X. 2 S-Adenosyl-L-methionine + Precorrin 6Y <=> 2 S-Adenosyl-L-homocysteine + Precorrin 8X + CO2 (R05149, EC 2.1.1.132). Catalysed by precorrin-6B C5,15-methyltransferase / cobalt-precorrin-6B C5,C15-methyltransferase: cbiE (FND50_22105).
(9) Precorrin 8X <=> Hydrogenobyrinate (R05177, EC 5.4.99.61). Catalysed by precorrin-8X/cobalt-precorrin-8 methylmutase: FND50_19560.
(10) Hydrogenobyrinate => Hydrogenobyrinate a,c diamide. Hydrogenobyrinate + 2 L-Glutamine + 2 ATP + 2 H2O <=> Hydrogenobyrinate a,c diamide + 2 Orthophosphate + 2 L-Glutamate + 2 ADP (R05224, EC 6.3.5.9). Catalysed by cobyrinic acid a,c-diamide synthase: FND50_15540.
(11) Hydrogenobyrinate a,c diamide => Cob(II)yrinate a,c diamide. Hydrogenobyrinate a,c diamide + Cobalt ion + ATP + H2O <=> Cob(II)yrinate a,c diamide + Orthophosphate + ADP + H+ (R05227, EC 6.6.1.2). Catalysed by cobaltochelatase CobN: cobN (FND50_19550); cobaltochelatase CobS: FND50_00275; cobaltochelatase CobT: FND50_00280.

## Cobalamin biosynthesis, cobyrinate a,c-diamide => cobalamin (module M00122, complete in this genome)
(1) Cob(II)yrinate a,c diamide => Adenosyl cobyrinate a,c diamide. 2 ATP + 2 Cob(II)yrinate a,c diamide + [Reduced NADPH---hemoprotein reductase] <=> 2 Triphosphate + 2 Adenosyl cobyrinate a,c diamide + [Oxidized NADPH---hemoprotein reductase] (R12184, EC 2.5.1.17). Catalysed by cob(I)alamin adenosyltransferase: FND50_25660; cob(I)alamin adenosyltransferase: cobO (FND50_15535).
(2) Adenosyl cobyrinate a,c diamide => Adenosyl cobyrinate hexaamide. Adenosyl cobyrinate a,c diamide + 4 L-Glutamine + 4 ATP + 4 H2O <=> Adenosyl cobyrinate hexaamide + 4 L-Glutamate + 4 Orthophosphate + 4 ADP (R05225, EC 6.3.5.10). Catalysed by adenosylcobyric acid synthase: FND50_15480.
(3) Adenosyl cobyrinate hexaamide => Adenosyl cobinamide. ATP + Adenosyl cobyrinate hexaamide + (R)-1-Aminopropan-2-ol <=> ADP + Orthophosphate + Adenosyl cobinamide (R07302, EC 6.3.1.10). Catalysed by adenosylcobinamide-phosphate synthase: FND50_23915.
(4) Adenosyl cobinamide => Adenosyl cobinamide phosphate. Adenosyl cobinamide + ATP <=> Adenosyl cobinamide phosphate + ADP (R05221, EC 2.7.1.156). Catalysed by adenosylcobinamide kinase / adenosylcobinamide-phosphate guanylyltransferase: cobU (FND50_23695). Alternatively: Adenosyl cobinamide + GTP <=> Adenosyl cobinamide phosphate + GDP (R06558, EC 2.7.1.156). Catalysed by adenosylcobinamide kinase / adenosylcobinamide-phosphate guanylyltransferase: cobU.
Alternative to steps 3-4: Adenosyl cobyrinate hexaamide => Adenosyl cobinamide phosphate. Adenosyl cobyrinate hexaamide + D-1-Aminopropan-2-ol O-phosphate + ATP <=> Adenosyl cobinamide phosphate + ADP + Orthophosphate (R06529, EC 6.3.1.10). Catalysed by adenosylcobinamide-phosphate synthase: FND50_23915.
(5) Adenosyl cobinamide phosphate => Adenosine-GDP-cobinamide. Adenosyl cobinamide phosphate + GTP <=> Adenosine-GDP-cobinamide + Diphosphate (R05222, EC 2.7.7.62). Catalysed by adenosylcobinamide kinase / adenosylcobinamide-phosphate guanylyltransferase: cobU.
(6) New starting compound: Dimethylbenzimidazole => N1-(5-Phospho-alpha-D-ribosyl)-5,6-dimethylbenzimidazole. Nicotinate D-ribonucleotide + Dimethylbenzimidazole <=> Nicotinate + N1-(5-Phospho-alpha-D-ribosyl)-5,6-dimethylbenzimidazole + H+ (R04148, EC 2.4.2.21). Catalysed by nicotinate-nucleotide--dimethylbenzimidazole phosphoribosyltransferase: cobT (FND50_23700).
(7) N1-(5-Phospho-alpha-D-ribosyl)-5,6-dimethylbenzimidazole => alpha-Ribazole. N1-(5-Phospho-alpha-D-ribosyl)-5,6-dimethylbenzimidazole + H2O <=> alpha-Ribazole + Orthophosphate (R04594, EC 3.1.3.73). Catalysed by ribonuclease H / adenosylcobalamin/alpha-ribazole phosphatase: FND50_23880.
(8) Adenosine-GDP-cobinamide + alpha-Ribazole => Cobamide coenzyme. Cobamide coenzyme + GMP <=> Adenosine-GDP-cobinamide + alpha-Ribazole (R05223, EC 2.7.8.26). Catalysed by adenosylcobinamide-GDP ribazoletransferase: FND50_23705.

## Heme biosynthesis, bacteria, glutamyl-tRNA => coproporphyrin III => heme (module M00926, complete in this genome)
(1) L-Glutamyl-tRNA(Glu) => (S)-4-Amino-5-oxopentanoate. L-Glutamyl-tRNA(Glu) + NADPH + H+ <=> (S)-4-Amino-5-oxopentanoate + tRNA(Glu) + NADP+ (R04109, EC 1.2.1.70). Catalysed by glutamyl-tRNA reductase: FND50_28490.
(2) (S)-4-Amino-5-oxopentanoate => 5-Aminolevulinate. 5-Aminolevulinate <=> (S)-4-Amino-5-oxopentanoate (R02272, EC 5.4.3.8). Catalysed by glutamate-1-semialdehyde 2,1-aminomutase: FND50_10945, hemL (FND50_28410), FND50_35085.
(3) 5-Aminolevulinate => Porphobilinogen. 2 5-Aminolevulinate <=> Porphobilinogen + 2 H2O (R00036, EC 4.2.1.24). Catalysed by porphobilinogen synthase: hemB (FND50_28475).
(4) Porphobilinogen => Hydroxymethylbilane. 4 Porphobilinogen + H2O <=> Hydroxymethylbilane + 4 Ammonia (R00084, EC 2.5.1.61). Catalysed by hydroxymethylbilane synthase: hemC (FND50_28485).
(5) Hydroxymethylbilane => Uroporphyrinogen III. Hydroxymethylbilane <=> Uroporphyrinogen III + H2O (R03165, EC 4.2.1.75). Catalysed by uroporphyrinogen-III synthase: FND50_12015, FND50_14390; uroporphyrinogen III methyltransferase / synthase: FND50_28480.
(6) Uroporphyrinogen III => Coproporphyrinogen III. Uroporphyrinogen III <=> Coproporphyrinogen III + 4 CO2 (R03197, EC 4.1.1.37). Catalysed by uroporphyrinogen decarboxylase: hemE (FND50_16520).
(7) Coproporphyrinogen III => Coproporphyrin III. Coproporphyrinogen III + 3 Oxygen <=> Coproporphyrin III + 3 Hydrogen peroxide (R04178, EC 1.3.3.15). Catalysed by protoporphyrinogen/coproporphyrinogen III oxidase: FND50_16525.
(8) Coproporphyrin III => Fe-coproporphyrin III. Fe-coproporphyrin III + 2 H+ <=> Coproporphyrin III + Fe2+ (R11329, EC 4.99.1.9). Catalysed by protoporphyrin/coproporphyrin ferrochelatase: FND50_18285.
(9) Fe-coproporphyrin III => Heme. Fe-coproporphyrin III + 2 Hydrogen peroxide <=> Heme + 2 CO2 + 4 H2O (R11522, EC 1.3.98.5). Catalysed by hydrogen peroxide-dependent heme synthase: FND50_16530.

## Siroheme biosynthesis, glutamyl-tRNA => siroheme (module M00846, complete in this genome)
(1) L-Glutamyl-tRNA(Glu) => (S)-4-Amino-5-oxopentanoate. Reaction R04109 (FND50_28490), as in step 1 of module M00926.
(2) (S)-4-Amino-5-oxopentanoate => 5-Aminolevulinate. Reaction R02272 (FND50_10945, hemL, FND50_35085), as in step 2 of module M00926.
(3) 5-Aminolevulinate => Porphobilinogen. Reaction R00036 (hemB), as in step 3 of module M00926.
(4) Porphobilinogen => Hydroxymethylbilane. Reaction R00084 (hemC), as in step 4 of module M00926.
(5) Hydroxymethylbilane => Uroporphyrinogen III. Reaction R03165 (FND50_12015, FND50_14390, FND50_28480), as in step 5 of module M00926.
(6) Uroporphyrinogen III => Precorrin 2. Reaction R03194 (cobA, FND50_28480), as in step 1 of module M00925.
(7) Precorrin 2 => Sirohydrochlorin. Precorrin 2 + NAD+ <=> Sirohydrochlorin + NADH + H+ (R03947, EC 1.3.1.76). Catalysed by uroporphyrin-III C-methyltransferase / precorrin-2 dehydrogenase / sirohydrochlorin ferrochelatase: cobA.
(8) Sirohydrochlorin => Siroheme. Siroheme + 2 H+ <=> Fe2+ + Sirohydrochlorin (R02864, EC 4.99.1.4). Catalysed by uroporphyrin-III C-methyltransferase / precorrin-2 dehydrogenase / sirohydrochlorin ferrochelatase: cobA.

## Heme biosynthesis, plants and bacteria, glutamate => heme (module M00121, partly present)
(1) L-Glutamate => L-Glutamyl-tRNA(Glu). tRNA(Glu) + L-Glutamate + ATP <=> L-Glutamyl-tRNA(Glu) + Diphosphate + AMP (R05578, EC 6.1.1.17). Catalysed by glutamyl-tRNA synthetase: FND50_03120, FND50_15005.
(2) L-Glutamyl-tRNA(Glu) => (S)-4-Amino-5-oxopentanoate. Reaction R04109 (FND50_28490), as in step 1 of module M00926.
(3) (S)-4-Amino-5-oxopentanoate => 5-Aminolevulinate. Reaction R02272 (FND50_10945, hemL, FND50_35085), as in step 2 of module M00926.
(4) 5-Aminolevulinate => Porphobilinogen. Reaction R00036 (hemB), as in step 3 of module M00926.
(5) Porphobilinogen => Hydroxymethylbilane. Reaction R00084 (hemC), as in step 4 of module M00926.
(6) Hydroxymethylbilane => Uroporphyrinogen III. Reaction R03165 (FND50_12015, FND50_14390, FND50_28480), as in step 5 of module M00926.
(7) Uroporphyrinogen III => Coproporphyrinogen III. Reaction R03197 (hemE), as in step 6 of module M00926.
(8) Coproporphyrinogen III => Protoporphyrinogen IX. Reaction R03220 or R06895. No gene is listed for this step.
(9) Protoporphyrinogen IX => Protoporphyrin. Protoporphyrinogen IX + 3 Oxygen <=> Protoporphyrin + 3 Hydrogen peroxide (R03222, EC 1.3.3.4). Catalysed by protoporphyrinogen/coproporphyrinogen III oxidase: FND50_16525. Alternatively: Protoporphyrinogen IX + 3 Quinone <=> Protoporphyrin + 3 Hydroquinone (R09489, EC 1.3.5.3). Catalysed by menaquinone-dependent protoporphyrinogen oxidase: FND50_19015, FND50_34710.
(10) Protoporphyrin => Heme. Protoporphyrin + Fe2+ <=> Heme + 2 H+ (R00310, EC 4.98.1.1). Catalysed by protoporphyrin/coproporphyrin ferrochelatase: FND50_18285.

## Further reactions
Cobalt-sirohydrochlorin => Cobalt-factor III. Cobalt-sirohydrochlorin + S-Adenosyl-L-methionine <=> Cobalt-factor III + S-Adenosyl-L-homocysteine (R05808, EC 2.1.1.151). Catalysed by precorrin-2 C20-methyltransferase / precorrin-3B C17-methyltransferase: FND50_19565.
Cobalt-precorrin 4 => Cobalt-precorrin 5A. Cobalt-precorrin 4 + S-Adenosyl-L-methionine <=> Cobalt-precorrin 5A + S-Adenosyl-L-homocysteine (R05810, EC 2.1.1.271). Catalysed by precorrin-4/cobalt-precorrin-4 C11-methyltransferase: cobM.
Cobalt-precorrin 6 => Cobalt-dihydro-precorrin 6. Cobalt-precorrin 6 + NADH + H+ <=> Cobalt-dihydro-precorrin 6 + NAD+ (R05812, EC 1.3.1.106). Catalysed by precorrin-6A/cobalt-precorrin-6A reductase: FND50_22095.
Cobalt-dihydro-precorrin 6 => Cobalt-precorrin 7. Cobalt-dihydro-precorrin 6 + S-Adenosyl-L-methionine <=> Cobalt-precorrin 7 + S-Adenosyl-L-homocysteine + CO2 (R07774, EC 2.1.1.196). Catalysed by precorrin-6B C5,15-methyltransferase / cobalt-precorrin-6B C5,C15-methyltransferase: cbiE.
Cobalt-precorrin 7 => Cobalt-precorrin 8. Cobalt-precorrin 7 + S-Adenosyl-L-methionine <=> Cobalt-precorrin 8 + S-Adenosyl-L-homocysteine (R07775, EC 2.1.1.289). Catalysed by precorrin-6B C5,15-methyltransferase / cobalt-precorrin-6B C5,C15-methyltransferase: cbiE.
Cobalt-precorrin 8 <=> Cobyrinate (R05814, EC 5.4.99.60). Catalysed by precorrin-8X/cobalt-precorrin-8 methylmutase: FND50_19560.
Cobyrinate => Cob(II)yrinate a,c diamide. Cobyrinate + 2 L-Glutamine + 2 ATP + 2 H2O <=> Cob(II)yrinate a,c diamide + 2 L-Glutamate + 2 ADP + 2 Orthophosphate (R05815, EC 6.3.5.11). Catalysed by cobyrinic acid a,c-diamide synthase: FND50_15540.
Cob(I)yrinate a,c diamide => Adenosyl cobyrinate a,c diamide. Cob(I)yrinate a,c diamide + ATP <=> Adenosyl cobyrinate a,c diamide + Triphosphate (R05220, EC 2.5.1.17). Catalysed by cob(I)alamin adenosyltransferase: FND50_25660; cob(I)alamin adenosyltransferase: cobO.
Uroporphyrinogen I => Coproporphyrinogen I. Uroporphyrinogen I <=> Coproporphyrinogen I + 4 CO2 (R04972, EC 4.1.1.37). Catalysed by uroporphyrinogen decarboxylase: hemE.
Protoporphyrin => Magnesium protoporphyrin. ATP + Protoporphyrin + Magnesium cation + H2O <=> ADP + Orthophosphate + Magnesium protoporphyrin + 2 H+ (R03877, EC 6.6.1.1). Catalysed by magnesium chelatase subunit D: FND50_15530; magnesium chelatase subunit I: FND50_10280.
Fe2+ => Fe3+. Oxygen + 4 Fe2+ + 4 H+ <=> 4 Fe3+ + 2 H2O (R00078, EC 1.16.3.1). Catalysed by bacterioferritin: bfr (FND50_02500); bacterioferritin B: FND50_02410, FND50_02420; multicopper oxidase: FND50_30080.
Biliverdin => Bilirubin. Bilirubin + Oxidised coenzyme F420-(gamma-Glu)n <=> Biliverdin + Reduced coenzyme F420-(gamma-Glu)n (R12481, EC 1.3.98.-). Catalysed by F420H(2)-dependent biliverdin reductase: FND50_22115.
Heme => Heme O. Heme + H2O + trans,trans-Farnesyl diphosphate <=> Heme O + Diphosphate (R07411, EC 2.5.1.141). Catalysed by heme o synthase: FND50_18035.
Heme => Biliverdin + Fe2+. Heme + 6 Reduced ferredoxin + 3 Oxygen + 6 H+ <=> Biliverdin + Fe2+ + CO + 6 Oxidized ferredoxin + 3 H2O (R11579, EC 1.14.15.20). Catalysed by heme oxygenase (biliverdin-producing, ferredoxin): FND50_22380.
Heme => Biliverdin-IX-delta + Fe2+. Heme + 3 Reduced acceptor + 3 Oxygen <=> Biliverdin-IX-delta + CO + Fe2+ + 3 Acceptor + 3 H2O (R11816, EC 1.14.99.58). Catalysed by heme oxygenase (biliverdin-IX-beta and delta-forming): FND50_26635.
Heme => Biliverdin-IX-beta + Fe2+. Heme + 3 Reduced acceptor + 3 Oxygen <=> Biliverdin-IX-beta + CO + Fe2+ + 3 Acceptor + 3 H2O (R11817, EC 1.14.99.58). Catalysed by heme oxygenase (biliverdin-IX-beta and delta-forming): FND50_26635.
Cob(I)alamin => Cobamide coenzyme. ATP + Cob(I)alamin <=> Triphosphate + Cobamide coenzyme (R01492, EC 2.5.1.17). Catalysed by cob(I)alamin adenosyltransferase: FND50_25660; cob(I)alamin adenosyltransferase: cobO.
Cobinamide => Adenosyl cobinamide. ATP + Cobinamide <=> Triphosphate + Adenosyl cobinamide (R07268, EC 2.5.1.17). Catalysed by cob(I)alamin adenosyltransferase: FND50_25660; cob(I)alamin adenosyltransferase: cobO.

## Other genes on the map
FND50_18050: heme
[EC:6.6.1.1]

## Modules complete in this genome
Cobalamin biosynthesis, cobyrinate a,c-diamide => cobalamin (M00122)
Siroheme biosynthesis, glutamyl-tRNA => siroheme (M00846)
Heme biosynthesis, bacteria, glutamyl-tRNA => coproporphyrin III => heme (M00926)
Cobalamin biosynthesis, aerobic, uroporphyrinogen III => precorrin 2 => cobyrinate a,c-diamide (M00925)
